Phenylethylamine Metabolism (SMP0469879)

Organism: Helicobacter pylori Shi470
Category: Metabolite Pathway / Metabolic
Propagated by homology from SMP0002041

Description
The process of phenylethylamine metabolism starts with 2-phenylethylamine interacting with an oxygen molecule and a water molecule in the periplasmic space through a phenylethylamine oxidase. This reaction results in the release of a hydrogen peroxide, ammonium and phenylacetaldehyde. Phenylacetaldehyde is introduced into the cytosol and degraded into phenylacetate by reaction with a phenylacetaldehyde dehydrogenase. This reaction involves phenylacetaldehyde interacting with NAD, and a water molecule and then resulting in the release of NADH, and 2 hydrogen ion. Phenylacetate is then degraded. The first step involves phenylacetate interacting with an coenzyme A and an ATP driven phenylacetate-CoA ligase resulting in the release of a AMP, a diphosphate and a phenylacetyl-CoA. This resulting compound the interacts with a hydrogen ion, NADPH, and oxygen molecule through a ring 1,2-phenylacetyl-CoA epoxidase protein complex resulting in the release of a water molecule, an NADP and a 2-(1,2-epoxy-1,2-dihydrophenyl)acetyl-CoA. This compound is then metabolized by a ring 1,2 epoxyphenylacetyl-CoA isomerase resulting in a 2-oxepin-2(3H)-ylideneacetyl-CoA. This compound is then hydrolated through a oxepin-CoA hydrolase resulting in a 3-oxo-5,6-didehydrosuberyl-CoA semialdehyde. This commpound then interacts with a water molecule and NADP driven 3-oxo-5,6-dehydrosuberyl-CoA semialadehyde dehydrogenase resulting in 2 hydrogen ions, a NADPH and a 3-oxo-5,6-didehydrosuberyl-CoA. The resulting compound interacts with a coenzyme A and a 3-oxo-5,6 dehydrosuberyl-CoA thiolase resulting in an acetyl-CoA and a 2,3-didehydroadipyl-CoA. This resulting compound is the hydrated by a 2,3-dehydroadipyl-CoA hydratas resulting in a 3-hydroxyadipyl-CoA whuch is dehydrogenated through an NAD driven 3-hydroxyadipyl-CoA dehydrogenase resulting in a NADH, a hydrogen ion and a 3-oxoadipyl-CoA. The latter compound then interacts with conezyme A through a beta-ketoadipyl-CoA thiolase resulting in an acetyl-CoA and a succinyl-CoA. The succinyl-CoA is then integrated into the TCA cycle.